One subsystem of Path2Models BMID000000141049, a genome-scale metabolic model of Shewanella pealeana (strain ATCC 700345 / ANG-SQ1): 8 reactions and 7 genes.
The model assigns no subsystems; reactions are grouped by the KEGG pathway of their KEGG reaction, so a group may be only a fragment of its pathway. Arrows are two-way because the pipeline did not curate directions.

reaction | equation | compartment | EC | gene rule | PMID
trans-1,3-Dichloropropene chlorohydrolase | H2O + (E)-1,3-dichloropropene <-> H(+) + Cl(-) + 3-chloroprop-2-en-1-ol | intracellular | 3.8.1.5 | Spea_2735 | -
trans-3-Chloro-2-propene-1-ol:NAD+ oxidoreductase | H(+) + NADH(2-) + trans-3-Chloroallyl aldehyde <-> 3-chloroprop-2-en-1-ol + NAD(+) | intracellular | 1.1.1.1 | Spea_0269 or Spea_1152 or Spea_2044 or Spea_3021 | -
cis-3-chloro-2-propene-1-ol:NAD+ oxidoreductase | H(+) + NADH(2-) + cis-3-Chloroallyl aldehyde <-> cis-3-chloroprop-2-en-1-ol + NAD(+) | intracellular | 1.1.1.1 | Spea_0269 or Spea_1152 or Spea_2044 or Spea_3021 | -
cis-1,3-Dichloropropene chlorohydrolase | H2O + (Z)-1,3-dichloropropene <-> H(+) + Cl(-) + cis-3-chloroprop-2-en-1-ol | intracellular | 3.8.1.5 | Spea_2735 | -
1,2-Dichloroethane halidohydrolase | H2O + 1,2-dichloroethane <-> H(+) + 2-chloroethanol + Cl(-) | intracellular | 3.8.1.5 | Spea_2735 | -
Chloroacetaldehyde:NAD+ oxidoreductase | 2 H(+) + NADH(2-) + chloroacetate <-> chloroacetaldehyde + H2O + NAD(+) | intracellular | 1.2.1.-, 1.2.1.3 | Spea_3942 or MetaCyc_GHG5_2221_MONOMER | -
R05237 | H2O + trans-3-Chloroallyl aldehyde <-> 2 H(+) + 3-chloroacrylate | intracellular | 1.2.1.3 | Spea_3942 | -
R05238 | H2O + cis-3-Chloroallyl aldehyde <-> 2 H(+) + cis-3-Chloroacrylic acid | intracellular | 1.2.1.3 | Spea_3942 | -

Genes: Spea_2735, Spea_0269, Spea_1152, Spea_2044, Spea_3021, Spea_3942, MetaCyc_GHG5_2221_MONOMER

Subsystem: Chloroalkane and chloroalkene degradation